A KEGG organism pathway
Organism: Salmonella enterica subsp. enterica serovar Gallinarum/pullorum CDC1983-67 (Prokaryotes > Bacteria > Enterobacteria > Salmonella) (part 3 of 3)
Projected from a reference pathway through KEGG orthologs, so not all of it need apply to this organism.

[Further reactions]
- L-Glutamate 5-semialdehyde <=> L-Glutamyl 5-phosphate. L-Glutamate 5-semialdehyde + Orthophosphate + NADP+ <=> L-Glutamyl 5-phosphate + NADPH + H+ (R03313, EC 1.2.1.41). Catalysed by glutamate-5-semialdehyde dehydrogenase: proA (SPUCDC_2636).
- N-Acetyl-L-glutamate 5-semialdehyde <=> N-Acetyl-L-glutamate 5-phosphate. N-Acetyl-L-glutamate 5-semialdehyde + Orthophosphate + NADP+ <=> N-Acetyl-L-glutamate 5-phosphate + NADPH + H+ (R03443, EC 1.2.1.38). Catalysed by N-acetyl-gamma-glutamyl-phosphate reductase: argC (SPUCDC_3522).
- L-Ornithine <=> Putrescine. L-Ornithine <=> Putrescine + CO2 (R00670, EC 4.1.1.17). Catalysed by ornithine decarboxylase: speF (SPUCDC_2248).
- S-Adenosylmethioninamine + Putrescine <=> Spermidine. S-Adenosylmethioninamine + Putrescine <=> 5'-Methylthioadenosine + Spermidine (R01920, EC 2.5.1.16). Catalysed by spermidine synthase: speE (SPUCDC_0182).
- sn-Glycerol 3-phosphate <=> Glycerone phosphate. sn-Glycerol 3-phosphate + NAD+ <=> Glycerone phosphate + NADH + H+ (R00842, EC 1.1.1.94). Catalysed by glycerol-3-phosphate dehydrogenase (NAD(P)+): gpsA (SPUCDC_3850).
- sn-Glycerol 3-phosphate <=> Glycerone phosphate. sn-Glycerol 3-phosphate + NADP+ <=> Glycerone phosphate + NADPH + H+ (R00844, EC 1.1.1.94). Catalysed by glycerol-3-phosphate dehydrogenase (NAD(P)+): gpsA.
- sn-Glycerol 3-phosphate <=> Glycerone phosphate. sn-Glycerol 3-phosphate + FAD <=> Glycerone phosphate + FADH2 (R00848, EC 1.1.5.3). Catalysed by glycerol-3-phosphate dehydrogenase: glpA (SPUCDC_0607), glpD (SPUCDC_4040); glycerol-3-phosphate dehydrogenase subunit B: glpB (SPUCDC_0606); glycerol-3-phosphate dehydrogenase subunit C: glpC (SPUCDC_0605).
- sn-Glycerol 3-phosphate <=> 1-Acyl-sn-glycerol 3-phosphate. sn-Glycerol 3-phosphate + Acyl-CoA <=> 1-Acyl-sn-glycerol 3-phosphate + CoA (R00851, EC 2.3.1.15). Catalysed by glycerol-3-phosphate O-acyltransferase: plsB (SPUCDC_4211).
- sn-Glycerol 3-phosphate <=> 1-Acyl-sn-glycerol 3-phosphate. Acyl phosphate + sn-Glycerol 3-phosphate <=> 1-Acyl-sn-glycerol 3-phosphate + Orthophosphate (R12241, EC 2.3.1.275). Catalysed by acyl phosphate:glycerol-3-phosphate acyltransferase: SPUCDC_3206.
- D-Ribulose 5-phosphate <=> D-Xylulose 5-phosphate (R01529, EC 5.1.3.1). Catalysed by ribulose-phosphate 3-epimerase: SPUCDC_3569, rpe (SPUCDC_4084).
- 2-Polyprenyl-6-methoxyphenol <=> 2-Polyprenyl-6-methoxy-1,4-benzoquinone. 2-Polyprenyl-6-methoxyphenol + Oxygen <=> 2-Polyprenyl-6-methoxy-1,4-benzoquinone + H2O (R08773, EC 1.14.13.-). Catalysed by 2-octaprenyl-6-methoxyphenol hydroxylase: ubiH.
- 2-Polyprenyl-6-methoxy-1,4-benzoquinone <=> 2-Polyprenyl-3-methyl-6-methoxy-1,4-benzoquinone. 2-Polyprenyl-6-methoxy-1,4-benzoquinone + S-Adenosyl-L-methionine <=> 2-Polyprenyl-3-methyl-6-methoxy-1,4-benzoquinone + S-Adenosyl-L-homocysteine (R08774). Catalysed by demethylmenaquinone methyltransferase / 2-methoxy-6-polyprenyl-1,4-benzoquinol methylase: ubiE.
- 2-Polyprenyl-3-methyl-6-methoxy-1,4-benzoquinone <=> 2-Polyprenyl-3-methyl-5-hydroxy-6-methoxy-1,4-benzoquinone. 2-Polyprenyl-3-methyl-6-methoxy-1,4-benzoquinone + Reduced acceptor + Oxygen <=> 2-Polyprenyl-3-methyl-5-hydroxy-6-methoxy-1,4-benzoquinone + Acceptor + H2O (R08775, EC 1.14.13.-). Catalysed by 3-demethoxyubiquinol 3-hydroxylase: ubiF.
- D-Fructose 6-phosphate <=> D-Fructose 1,6-bisphosphate. ATP + D-Fructose 6-phosphate <=> ADP + D-Fructose 1,6-bisphosphate (R00756, EC 2.7.1.11). Catalysed by 6-phosphofructokinase 1: pfkA (SPUCDC_3588); 6-phosphofructokinase 2: pfkB (SPUCDC_1143).
- D-Fructose 1,6-bisphosphate <=> Glycerone phosphate + D-Glyceraldehyde 3-phosphate (R01068, EC 4.1.2.13). Catalysed by fructose-bisphosphate aldolase, class II: fba (SPUCDC_3056); fructose-bisphosphate aldolase, class I: fbaB (SPUCDC_0751).
- D-Glyceraldehyde 3-phosphate <=> Glycerone phosphate (R01015, EC 5.3.1.1). Catalysed by triosephosphate isomerase (TIM): tpiA (SPUCDC_3568).
- D-Glyceraldehyde 3-phosphate <=> 3-Phospho-D-glyceroyl phosphate. D-Glyceraldehyde 3-phosphate + Orthophosphate + NAD+ <=> 3-Phospho-D-glyceroyl phosphate + NADH + H+ (R01061, EC 1.2.1.12). Catalysed by glyceraldehyde 3-phosphate dehydrogenase (phosphorylating): gapA (SPUCDC_1094).
- D-Glyceraldehyde 3-phosphate + D-Fructose 6-phosphate <=> D-Erythrose 4-phosphate + D-Xylulose 5-phosphate. D-Fructose 6-phosphate + D-Glyceraldehyde 3-phosphate <=> D-Erythrose 4-phosphate + D-Xylulose 5-phosphate (R01067, EC 2.2.1.1). Catalysed by transketolase: tktB (SPUCDC_0406), SPUCDC_0546, SPUCDC_0547, tktA (SPUCDC_3064).
- D-Glyceraldehyde 3-phosphate + Sedoheptulose 7-phosphate <=> D-Xylulose 5-phosphate + D-Ribose 5-phosphate. Sedoheptulose 7-phosphate + D-Glyceraldehyde 3-phosphate <=> D-Ribose 5-phosphate + D-Xylulose 5-phosphate (R01641, EC 2.2.1.1). Catalysed by transketolase: tktB, SPUCDC_0546, SPUCDC_0547, tktA.
- D-Ribose 5-phosphate <=> 5-Phospho-alpha-D-ribose 1-diphosphate. ATP + D-Ribose 5-phosphate <=> AMP + 5-Phospho-alpha-D-ribose 1-diphosphate (R01049, EC 2.7.6.1). Catalysed by ribose-phosphate pyrophosphokinase: prsA (SPUCDC_1594).
- D-Ribose 5-phosphate <=> D-Ribulose 5-phosphate (R01056, EC 5.3.1.6). Catalysed by ribose 5-phosphate isomerase A: rpiA (SPUCDC_3049).
- D-Glyceraldehyde 3-phosphate + Sedoheptulose 7-phosphate <=> D-Erythrose 4-phosphate + D-Fructose 6-phosphate. Sedoheptulose 7-phosphate + D-Glyceraldehyde 3-phosphate <=> D-Erythrose 4-phosphate + D-Fructose 6-phosphate (R08575, EC 2.2.1.2). Catalysed by transaldolase: talB (SPUCDC_0007), talA (SPUCDC_0407).
- D-Fructose 6-phosphate <=> D-Fructose 1,6-bisphosphate. D-Fructose 1,6-bisphosphate + H2O <=> D-Fructose 6-phosphate + Orthophosphate (R00762, EC 3.1.3.11). Catalysed by fructose-1,6-bisphosphatase II: glpX (SPUCDC_3564); fructose-1,6-bisphosphatase I: fbp (SPUCDC_4393).
- 2-Oxoadipate <=> Glutaryl-CoA. 2-Oxoadipate + CoA + NAD+ <=> Glutaryl-CoA + CO2 + NADH + H+ (R01933, EC 1.2.1.-). Catalysed by dihydrolipoyl dehydrogenase: lpdA; 2-oxoglutarate dehydrogenase E2 component (dihydrolipoamide succinyltransferase): sucB.
- Indole <=> L-Tryptophan. L-Serine + Indole <=> L-Tryptophan + H2O (R00674, EC 4.2.1.20). Catalysed by tryptophan synthase alpha chain: trpA; tryptophan synthase beta chain: trpB.
- S-Adenosyl-L-methionine <=> S-Adenosylmethioninamine. S-Adenosyl-L-methionine + H+ <=> S-Adenosylmethioninamine + CO2 (R00178, EC 4.1.1.50). Catalysed by S-adenosylmethionine decarboxylase: speD (SPUCDC_0181).
- Shikimate <=> 3-Dehydroshikimate. Shikimate + NAD+ <=> 3-Dehydroshikimate + NADH + H+ (R06847, EC 1.1.1.282). Catalysed by quinate/shikimate dehydrogenase: ydiB.
- L-Arginine <=> L-Citrulline. L-Arginine + H2O <=> L-Citrulline + Ammonia (R00552, EC 3.5.3.6). Catalysed by arginine deiminase: SPUCDC_4428.
- L-Arginine <=> Agmatine. L-Arginine <=> Agmatine + CO2 (R00566, EC 4.1.1.19). Catalysed by arginine decarboxylase: adi (SPUCDC_4274); arginine decarboxylase: speA (SPUCDC_3075).
- Agmatine <=> Putrescine. Agmatine + H2O <=> Putrescine + Urea (R01157, EC 3.5.3.11). Catalysed by agmatinase: speB (SPUCDC_3066).
- Prephenate <=> 3-(4-Hydroxyphenyl)pyruvate. Prephenate + NAD+ <=> 3-(4-Hydroxyphenyl)pyruvate + CO2 + NADH + H+ (R01728, EC 1.3.1.12). Catalysed by chorismate mutase / prephenate dehydrogenase: tyrA.
- Isocitrate <=> Oxalosuccinate. Isocitrate + NADP+ <=> Oxalosuccinate + NADPH + H+ (R01899, EC 1.1.1.42). Catalysed by isocitrate dehydrogenase: icdA (SPUCDC_1042).
- Oxalosuccinate <=> 2-Oxoglutarate. Oxalosuccinate <=> 2-Oxoglutarate + CO2 (R00268, EC 1.1.1.42). Catalysed by isocitrate dehydrogenase: icdA.
- (S)-Malate <=> Fumarate. (S)-Malate <=> Fumarate + H2O (R01082, EC 4.2.1.2). Catalysed by fumarate hydratase D: SPUCDC_1205; fumarate hydratase, class I: fumA (SPUCDC_1282), fumB (SPUCDC_4278); fumarate hydratase subunit alpha: SPUCDC_2200; fumarate hydratase subunit beta: SPUCDC_2201; fumarate hydratase, class II: fumC (SPUCDC_1283).
- D-Glucose 1-phosphate <=> alpha-D-Glucose 6-phosphate (R00959, EC 5.4.2.2). Catalysed by phosphoglucomutase: pgm (SPUCDC_2251).
- alpha-D-Glucose 6-phosphate <=> beta-D-Glucose 6-phosphate (R02739, EC 5.1.3.15, 5.3.1.9). Catalysed by glucose-6-phosphate 1-epimerase: SPUCDC_1093; glucose-6-phosphate isomerase: pgi (SPUCDC_4196).
- beta-D-Glucose 6-phosphate <=> D-Glucono-1,5-lactone 6-phosphate. beta-D-Glucose 6-phosphate + NADP+ <=> D-Glucono-1,5-lactone 6-phosphate + NADPH + H+ (R02736, EC 1.1.1.363, 1.1.1.49). Catalysed by glucose-6-phosphate 1-dehydrogenase: zwf (SPUCDC_1756).
- D-Glucono-1,5-lactone 6-phosphate <=> 6-Phospho-D-gluconate. D-Glucono-1,5-lactone 6-phosphate + H2O <=> 6-Phospho-D-gluconate (R02035, EC 3.1.1.31). Catalysed by 6-phosphogluconolactonase: SPUCDC_2177.
- 6-Phospho-D-gluconate <=> D-Ribulose 5-phosphate. 6-Phospho-D-gluconate + NADP+ <=> D-Ribulose 5-phosphate + CO2 + NADPH + H+ (R01528, EC 1.1.1.44). Catalysed by 6-phosphogluconate dehydrogenase: gnd (SPUCDC_0817).
- 6-Phospho-D-gluconate <=> D-Ribulose 5-phosphate. 6-Phospho-D-gluconate + NAD+ <=> D-Ribulose 5-phosphate + CO2 + NADH + H+ (R10221, EC 1.1.1.343). Catalysed by 6-phosphogluconate dehydrogenase: gnd.
- beta-D-Glucose 6-phosphate <=> D-Glucono-1,5-lactone 6-phosphate. beta-D-Glucose 6-phosphate + NAD+ <=> D-Glucono-1,5-lactone 6-phosphate + NADH + H+ (R10907, EC 1.1.1.363). Catalysed by glucose-6-phosphate 1-dehydrogenase: zwf.
- alpha-D-Glucose 6-phosphate <=> beta-D-Fructose 6-phosphate (R02740, EC 5.3.1.9). Catalysed by glucose-6-phosphate isomerase: pgi.
- alpha-D-Glucose 6-phosphate <=> D-Fructose 6-phosphate (R13199, EC 5.3.1.9). Catalysed by glucose-6-phosphate isomerase: pgi.
- D-Glucose 1-phosphate <=> D-Glucose 6-phosphate (R08639, EC 5.4.2.2). Catalysed by phosphoglucomutase: pgm.
- D-Glucose 6-phosphate <=> D-Glucose. ATP + D-Glucose <=> ADP + D-Glucose 6-phosphate (R00299, EC 2.7.1.2). Catalysed by glucokinase: glk (SPUCDC_0475).
- D-Gluconic acid <=> 6-Phospho-D-gluconate. ATP + D-Gluconic acid <=> ADP + 6-Phospho-D-gluconate (R01737, EC 2.7.1.12). Catalysed by gluconokinase: gntK (SPUCDC_4024), idnK (SPUCDC_4447).
- D-Glucose <=> D-Glucono-1,5-lactone. D-Glucose + Ubiquinone <=> D-Glucono-1,5-lactone + Ubiquinol (R06620, EC 1.1.5.2). Catalysed by quinoprotein glucose dehydrogenase: gcd (SPUCDC_0185).
- D-Glucose 6-phosphate <=> D-Fructose 6-phosphate (R00771, EC 5.3.1.9). Catalysed by glucose-6-phosphate isomerase: pgi.
- 1D-myo-Inositol 3-phosphate <=> myo-Inositol. 1D-myo-Inositol 3-phosphate + H2O <=> myo-Inositol + Orthophosphate (R01187, EC 3.1.3.25). Catalysed by myo-inositol-1(or 4)-monophosphatase: suhB (SPUCDC_0329).
- Starch <=> D-Glucose 1-phosphate. Starch + Orthophosphate <=> Amylose + D-Glucose 1-phosphate (R02111, EC 2.4.1.1). Catalysed by glycogen phosphorylase: glgP (SPUCDC_4032), malP (SPUCDC_4051); 4-alpha-glucanotransferase: malQ (SPUCDC_4052).
- Starch <=> Maltose + Dextrin. Starch <=> Dextrin + Maltose (R02112, EC 3.2.1.1). Catalysed by alpha-amylase: amyA (SPUCDC_1836), malS (SPUCDC_3887).
- Maltodextrin <=> Maltose. Maltodextrin + H2O <=> Maltose (R11262, EC 3.2.1.1). Catalysed by alpha-amylase: amyA, malS.
- alpha,alpha-Trehalose <=> D-Glucose. alpha,alpha-Trehalose + H2O <=> 2 D-Glucose (R00010, EC 3.2.1.28). Catalysed by alpha,alpha-trehalase: treA (SPUCDC_1612), treF (SPUCDC_3956).
- L-Homoserine <=> O-Succinyl-L-homoserine. Succinyl-CoA + L-Homoserine <=> CoA + O-Succinyl-L-homoserine (R01777, EC 2.3.1.46). Catalysed by homoserine O-succinyltransferase/O-acetyltransferase: metA (SPUCDC_4173).
- O-Succinyl-L-homoserine <=> Succinate + L-Cystathionine. O-Succinyl-L-homoserine + L-Cysteine <=> L-Cystathionine + Succinate (R03260, EC 2.5.1.48). Catalysed by cystathionine gamma-synthase: metB (SPUCDC_3547).
- Succinate <=> Succinyl-CoA. ATP + Succinate + CoA <=> ADP + Orthophosphate + Succinyl-CoA (R00405, EC 6.2.1.5). Catalysed by succinyl-CoA synthetase alpha subunit: sucD (SPUCDC_2222); succinyl-CoA synthetase beta subunit: sucC (SPUCDC_2223).
- Succinate <=> Fumarate. Quinone + Succinate <=> Hydroquinone + Fumarate (R02164, EC 1.3.5.1). Catalysed by succinate dehydrogenase flavoprotein subunit: sdhA (SPUCDC_2227); succinate dehydrogenase iron-sulfur subunit: sdhB (SPUCDC_2226); succinate dehydrogenase cytochrome b subunit: sdhC (SPUCDC_2229); succinate dehydrogenase membrane anchor subunit: sdhD (SPUCDC_2228); succinate dehydrogenase flavoprotein subunit: frdA (SPUCDC_4322); succinate dehydrogenase iron-sulfur subunit: frdB (SPUCDC_4321); succinate dehydrogenase subunit C: frdC (SPUCDC_4320); succinate dehydrogenase subunit D: frdD (SPUCDC_4319).
- L-Threonine <=> Glycine. L-Threonine <=> Glycine + Acetaldehyde (R00751, EC 4.1.2.48). Catalysed by threonine aldolase: ltaA (SPUCDC_2057).
- L-Threonine <=> 2-Oxobutanoate. L-Threonine <=> 2-Oxobutanoate + Ammonia (R00996, EC 4.3.1.19). Catalysed by threonine dehydratase: tdcB, ilvA.
- Fe-coproporphyrin III <=> Coproporphyrin III. Fe-coproporphyrin III + 2 H+ <=> Coproporphyrin III + Fe2+ (R11329, EC 4.99.1.9). Catalysed by protoporphyrin/coproporphyrin ferrochelatase: hemH.
- Aminofructose 6-phosphate <=> Iminoerythrose 4-phosphate. Aminofructose 6-phosphate + D-Ribose 5-phosphate <=> Iminoerythrose 4-phosphate + Sedoheptulose 7-phosphate (R06590, EC 2.2.1.1). Catalysed by transketolase: tktB, SPUCDC_0546, SPUCDC_0547, tktA.
- AMP <=> ADP. ATP + AMP <=> 2 ADP (R00127, EC 2.7.4.3). Catalysed by adenylate kinase: adk (SPUCDC_2460).
- IMP <=> 1-(5'-Phosphoribosyl)-5-formamido-4-imidazolecarboxamide. IMP + H2O <=> 1-(5'-Phosphoribosyl)-5-formamido-4-imidazolecarboxamide (R01127, EC 3.5.4.10). Catalysed by phosphoribosylaminoimidazolecarboxamide formyltransferase / IMP cyclohydrolase: purH (SPUCDC_3394).
- IMP <=> Xanthosine 5'-phosphate. IMP + NAD+ + H2O <=> Xanthosine 5'-phosphate + NADH + H+ (R01130, EC 1.1.1.205). Catalysed by IMP dehydrogenase: guaB (SPUCDC_0369).
- Xanthosine 5'-phosphate <=> Xanthine. Xanthosine 5'-phosphate + Diphosphate <=> Xanthine + 5-Phospho-alpha-D-ribose 1-diphosphate (R02142, EC 2.4.2.22, 2.4.2.8). Catalysed by hypoxanthine phosphoribosyltransferase: hpt (SPUCDC_0186); xanthine phosphoribosyltransferase: gpt (SPUCDC_2642).
- Xanthosine 5'-phosphate <=> Xanthosine. Xanthosine 5'-phosphate + H2O <=> Xanthosine + Orthophosphate (R02719, EC 3.1.3.5). Catalysed by 5'-nucleotidase: nagD (SPUCDC_2270); 5'/3'-nucleotidase: surE (SPUCDC_2912); 5'-nucleotidase / UDP-sugar diphosphatase: ushA (SPUCDC_2452).
- Xanthosine <=> Xanthine. Xanthosine + Orthophosphate <=> Xanthine + alpha-D-Ribose 1-phosphate (R02297, EC 2.4.2.1). Catalysed by purine-nucleoside phosphorylase: xapA (SPUCDC_0460); purine-nucleoside phosphorylase: deoD (SPUCDC_4547); purine/pyrimidine-nucleoside phosphorylase: SPUCDC_2566.
- L-Asparagine <=> L-Aspartate. ATP + L-Aspartate + Ammonia <=> AMP + Diphosphate + L-Asparagine (R00483, EC 6.3.1.1). Catalysed by aspartate--ammonia ligase: asnA (SPUCDC_3676).
- L-Asparagine <=> L-Aspartate. L-Asparagine + H2O <=> L-Aspartate + Ammonia (R00485, EC 3.5.1.1). Catalysed by L-asparaginase: ansA (SPUCDC_1108), ansB (SPUCDC_3094), SPUCDC_3961; L-asparaginase / beta-aspartyl-peptidase: ybiK (SPUCDC_2110).
- Sulfate <=> Adenylyl sulfate. ATP + Sulfate <=> Diphosphate + Adenylyl sulfate (R00529, EC 2.7.7.4). Catalysed by sulfate adenylyltransferase subunit 1: cysN (SPUCDC_2919); sulfate adenylyltransferase subunit 2: cysD (SPUCDC_2920).
- L-Asparagine <=> L-Aspartate. ATP + L-Aspartate + L-Glutamine + H2O <=> AMP + Diphosphate + L-Asparagine + L-Glutamate (R00578, EC 6.3.5.4). Catalysed by asparagine synthase (glutamine-hydrolysing): asnB (SPUCDC_2271).
- N-Acetylornithine <=> L-Ornithine. N-Acetylornithine + H2O <=> Acetate + L-Ornithine (R00669, EC 3.5.1.16). Catalysed by acetylornithine deacetylase: argE (SPUCDC_3523).
- Ethanol <=> Acetaldehyde. Ethanol + NADP+ <=> Acetaldehyde + NADPH + H+ (R00746, EC 1.1.1.2). Catalysed by alcohol/geraniol dehydrogenase (NADP+): yjgB (SPUCDC_4448).
- Ethanol <=> Acetaldehyde. Ethanol + NAD+ <=> Acetaldehyde + NADH + H+ (R00754, EC 1.1.1.1). Catalysed by alcohol dehydrogenase: SPUCDC_3609; S-(hydroxymethyl)glutathione dehydrogenase / alcohol dehydrogenase: SPUCDC_1442; alcohol dehydrogenase: eutG (SPUCDC_0419); acetaldehyde dehydrogenase / alcohol dehydrogenase: adhE (SPUCDC_1563); alcohol dehydrogenase, propanol-preferring: adhP (SPUCDC_1375).
- 5-Phosphoribosylamine <=> 5-Phospho-alpha-D-ribose 1-diphosphate. 5-Phosphoribosylamine + Diphosphate + L-Glutamate <=> L-Glutamine + 5-Phospho-alpha-D-ribose 1-diphosphate + H2O (R01072, EC 2.4.2.14). Catalysed by amidophosphoribosyltransferase: purF (SPUCDC_0523).
- L-Leucine <=> 4-Methyl-2-oxopentanoate. L-Leucine + 2-Oxoglutarate <=> 4-Methyl-2-oxopentanoate + L-Glutamate (R01090, EC 2.6.1.42). Catalysed by branched-chain amino acid aminotransferase: ilvE.
- Butanoyl-CoA <=> Crotonoyl-CoA. Butanoyl-CoA + FAD <=> FADH2 + Crotonoyl-CoA (R01175, EC 1.3.8.7). Catalysed by acyl-CoA dehydrogenase: SPUCDC_2097.
- alpha-D-Glucose <=> beta-D-Glucose (R01602, EC 5.1.3.3). Catalysed by aldose 1-epimerase: galM (SPUCDC_2189), SPUCDC_3638.
- beta-D-Glucose <=> beta-D-Glucose 6-phosphate. ATP + beta-D-Glucose <=> ADP + beta-D-Glucose 6-phosphate (R01600, EC 2.7.1.2). Catalysed by glucokinase: glk.
- Apo-[acyl-carrier protein] <=> Acyl-carrier protein. CoA + Apo-[acyl-carrier protein] <=> Adenosine 3',5'-bisphosphate + Acyl-carrier protein (R01625, EC 2.7.8.7). Catalysed by holo-[acyl-carrier protein] synthase: acpS (SPUCDC_0296); enterobactin synthetase component D / holo-[acyl-carrier protein] synthase: entD.
- alpha-D-Glucose <=> alpha-D-Glucose 6-phosphate. ATP + alpha-D-Glucose <=> ADP + alpha-D-Glucose 6-phosphate (R01786, EC 2.7.1.2). Catalysed by glucokinase: glk.
- (S)-3-Hydroxybutanoyl-CoA <=> Acetoacetyl-CoA. (S)-3-Hydroxybutanoyl-CoA + NAD+ <=> Acetoacetyl-CoA + NADH + H+ (R01975, EC 1.1.1.35). Catalysed by 3-hydroxyacyl-CoA dehydrogenase / enoyl-CoA hydratase / 3-hydroxybutyryl-CoA epimerase: yfcX (SPUCDC_0496); 3-hydroxyacyl-CoA dehydrogenase / enoyl-CoA hydratase / 3-hydroxybutyryl-CoA epimerase / enoyl-CoA isomerase: fadB (SPUCDC_3435).
- N-Acetylornithine <=> N-Acetyl-L-glutamate 5-semialdehyde. N-Acetylornithine + 2-Oxoglutarate <=> N-Acetyl-L-glutamate 5-semialdehyde + L-Glutamate (R02283, EC 2.6.1.11). Catalysed by acetylornithine/N-succinyldiaminopimelate aminotransferase: argD (SPUCDC_4099).
- Prunasin <=> Mandelonitrile. Prunasin + H2O <=> Mandelonitrile + D-Glucose (R02558, EC 3.2.1.21). Catalysed by beta-glucosidase: bglX.
- Prunasin <=> Amygdalin. Prunasin + D-Glucose <=> Amygdalin + H2O (R02985, EC 3.2.1.21). Catalysed by beta-glucosidase: bglX.
- (S)-3-Hydroxybutanoyl-CoA <=> Crotonoyl-CoA. (S)-3-Hydroxybutanoyl-CoA <=> Crotonoyl-CoA + H2O (R03026, EC 4.2.1.17). Catalysed by 3-hydroxyacyl-CoA dehydrogenase / enoyl-CoA hydratase / 3-hydroxybutyryl-CoA epimerase: yfcX; 3-hydroxyacyl-CoA dehydrogenase / enoyl-CoA hydratase / 3-hydroxybutyryl-CoA epimerase / enoyl-CoA isomerase: fadB.
- (S)-2-Methylbutanoyl-CoA <=> 2-Methylbut-2-enoyl-CoA. (S)-2-Methylbutanoyl-CoA + Acceptor <=> 2-Methylbut-2-enoyl-CoA + Reduced acceptor (R03172, EC 1.3.8.7). Catalysed by acyl-CoA dehydrogenase: SPUCDC_2097.
- 5-Phosphoribosylamine <=> 5'-Phosphoribosylglycinamide. ATP + 5-Phosphoribosylamine + Glycine <=> ADP + Orthophosphate + 5'-Phosphoribosylglycinamide (R04144, EC 6.3.4.13). Catalysed by phosphoribosylamine---glycine ligase: purD (SPUCDC_3395).
- 5'-Phosphoribosylglycinamide <=> 5'-Phosphoribosyl-N-formylglycinamide. 10-Formyltetrahydrofolate + 5'-Phosphoribosylglycinamide <=> Tetrahydrofolate + 5'-Phosphoribosyl-N-formylglycinamide (R04325, EC 2.1.2.2). Catalysed by phosphoribosylglycinamide formyltransferase 1: purN (SPUCDC_0377).
- 5'-Phosphoribosyl-N-formylglycinamide <=> 2-(Formamido)-N1-(5'-phosphoribosyl)acetamidine. ATP + 5'-Phosphoribosyl-N-formylglycinamide + L-Glutamine + H2O <=> ADP + Orthophosphate + 2-(Formamido)-N1-(5'-phosphoribosyl)acetamidine + L-Glutamate (R04463, EC 6.3.5.3). Catalysed by phosphoribosylformylglycinamidine synthase: purG (SPUCDC_0308).
- 2-(Formamido)-N1-(5'-phosphoribosyl)acetamidine <=> Aminoimidazole ribotide. ATP + 2-(Formamido)-N1-(5'-phosphoribosyl)acetamidine <=> ADP + Orthophosphate + Aminoimidazole ribotide (R04208, EC 6.3.3.1). Catalysed by phosphoribosylformylglycinamidine cyclo-ligase: purM (SPUCDC_0378).
- Aminoimidazole ribotide <=> 5-Carboxyamino-1-(5-phospho-D-ribosyl)imidazole. ATP + Aminoimidazole ribotide + HCO3- <=> ADP + Orthophosphate + 5-Carboxyamino-1-(5-phospho-D-ribosyl)imidazole (R07404, EC 6.3.4.18). Catalysed by 5-(carboxyamino)imidazole ribonucleotide synthase: purK (SPUCDC_2412).
- 5-Carboxyamino-1-(5-phospho-D-ribosyl)imidazole <=> 1-(5-Phospho-D-ribosyl)-5-amino-4-imidazolecarboxylate (R07405, EC 5.4.99.18). Catalysed by 5-(carboxyamino)imidazole ribonucleotide mutase: purE (SPUCDC_2411).
- 1-(5-Phospho-D-ribosyl)-5-amino-4-imidazolecarboxylate <=> 1-(5'-Phosphoribosyl)-5-amino-4-(N-succinocarboxamide)-imidazole. ATP + 1-(5-Phospho-D-ribosyl)-5-amino-4-imidazolecarboxylate + L-Aspartate <=> ADP + Orthophosphate + 1-(5'-Phosphoribosyl)-5-amino-4-(N-succinocarboxamide)-imidazole (R04591, EC 6.3.2.6). Catalysed by phosphoribosylaminoimidazole-succinocarboxamide synthase: purC (SPUCDC_0393).
- 1-(5'-Phosphoribosyl)-5-amino-4-(N-succinocarboxamide)-imidazole <=> 1-(5'-Phosphoribosyl)-5-amino-4-imidazolecarboxamide. 1-(5'-Phosphoribosyl)-5-amino-4-(N-succinocarboxamide)-imidazole <=> Fumarate + 1-(5'-Phosphoribosyl)-5-amino-4-imidazolecarboxamide (R04559, EC 4.3.2.2). Catalysed by adenylosuccinate lyase: purB (SPUCDC_1036).
- 1-(5'-Phosphoribosyl)-5-amino-4-imidazolecarboxamide <=> 1-(5'-Phosphoribosyl)-5-formamido-4-imidazolecarboxamide. 10-Formyltetrahydrofolate + 1-(5'-Phosphoribosyl)-5-amino-4-imidazolecarboxamide <=> Tetrahydrofolate + 1-(5'-Phosphoribosyl)-5-formamido-4-imidazolecarboxamide (R04560, EC 2.1.2.3). Catalysed by phosphoribosylaminoimidazolecarboxamide formyltransferase / IMP cyclohydrolase: purH.
- 5'-Phosphoribosylglycinamide <=> 5'-Phosphoribosyl-N-formylglycinamide. Formate + ATP + 5'-Phosphoribosylglycinamide <=> ADP + Orthophosphate + 5'-Phosphoribosyl-N-formylglycinamide (R06974, EC 6.3.1.21). Catalysed by phosphoribosylglycinamide formyltransferase 2: purT (SPUCDC_1753).
- (2S,3S)-3-Hydroxy-2-methylbutanoyl-CoA <=> 2-Methylacetoacetyl-CoA. (2S,3S)-3-Hydroxy-2-methylbutanoyl-CoA + NAD+ <=> 2-Methylacetoacetyl-CoA + NADH + H+ (R04203, EC 1.1.1.35). Catalysed by 3-hydroxyacyl-CoA dehydrogenase / enoyl-CoA hydratase / 3-hydroxybutyryl-CoA epimerase: yfcX; 3-hydroxyacyl-CoA dehydrogenase / enoyl-CoA hydratase / 3-hydroxybutyryl-CoA epimerase / enoyl-CoA isomerase: fadB.
- (2S,3S)-3-Hydroxy-2-methylbutanoyl-CoA <=> 2-Methylbut-2-enoyl-CoA. (2S,3S)-3-Hydroxy-2-methylbutanoyl-CoA <=> 2-Methylbut-2-enoyl-CoA + H2O (R04204, EC 4.2.1.17). Catalysed by 3-hydroxyacyl-CoA dehydrogenase / enoyl-CoA hydratase / 3-hydroxybutyryl-CoA epimerase: yfcX; 3-hydroxyacyl-CoA dehydrogenase / enoyl-CoA hydratase / 3-hydroxybutyryl-CoA epimerase / enoyl-CoA isomerase: fadB.
- 2-Octaprenyl-6-methoxy-1,4-benzoquinone <=> 2-Octaprenyl-3-methyl-6-methoxy-1,4-benzoquinone. 2-Octaprenyl-6-methoxy-1,4-benzoquinone + S-Adenosyl-L-methionine <=> 2-Octaprenyl-3-methyl-6-methoxy-1,4-benzoquinone + S-Adenosyl-L-homocysteine (R04990). Catalysed by demethylmenaquinone methyltransferase / 2-methoxy-6-polyprenyl-1,4-benzoquinol methylase: ubiE.
- 2-Octaprenyl-3-methyl-5-hydroxy-6-methoxy-1,4-benzoquinone <=> Ubiquinone-8. 2-Octaprenyl-3-methyl-5-hydroxy-6-methoxy-1,4-benzoquinone + S-Adenosyl-L-methionine <=> Ubiquinone-8 + S-Adenosyl-L-homocysteine (R05614, EC 2.1.1.64). Catalysed by 2-polyprenyl-6-hydroxyphenyl methylase / 3-demethylubiquinone-9 3-methyltransferase: ubiG.
- UDP-glucose <=> D-Glucose 1-phosphate. UTP + D-Glucose 1-phosphate <=> Diphosphate + UDP-glucose (R00289, EC 2.7.7.9). Catalysed by UTP--glucose-1-phosphate uridylyltransferase: galF (SPUCDC_0799), galU (SPUCDC_1566).
- D-Fructose <=> D-Fructose 6-phosphate. ATP + D-Fructose <=> ADP + D-Fructose 6-phosphate (R00760, EC 2.7.1.4). Catalysed by fructokinase: yajF (SPUCDC_2564).
- Sucrose <=> D-Fructose. Sucrose + H2O <=> D-Fructose + D-Glucose (R00801, EC 3.2.1.20). Catalysed by alpha-glucosidase: malZ (SPUCDC_2554).
- UDP-glucose <=> alpha,alpha'-Trehalose 6-phosphate. UDP-glucose + alpha-D-Glucose 6-phosphate <=> UDP + alpha,alpha'-Trehalose 6-phosphate (R02737, EC 2.4.1.15). Catalysed by trehalose 6-phosphate synthase: otsA (SPUCDC_1800).
- alpha,alpha'-Trehalose 6-phosphate <=> alpha,alpha-Trehalose. alpha,alpha'-Trehalose 6-phosphate + H2O <=> alpha,alpha-Trehalose + Orthophosphate (R02778, EC 3.1.3.12). Catalysed by trehalose 6-phosphate phosphatase: otsB (SPUCDC_1801).
- Enzyme N6-(dihydrolipoyl)lysine + NAD+ <=> Enzyme N6-(lipoyl)lysine + NADH + H+ (R07618, EC 1.8.1.4). Catalysed by dihydrolipoyl dehydrogenase: lpdA.
- Sinigrin-6-phosphate + H2O <=> Allyl isothiocyanate + Sulfate + D-Glucose 6-phosphate (R13792, EC 3.2.1.86). Catalysed by 6-phospho-beta-glucosidase: bglA (SPUCDC_3037), SPUCDC_3771.

[Other genes on the map]
- SPUCDC_4041: hypothetical protein [K02439; EC 2.8.1.1]
- plsX (SPUCDC_0992): fatty acid/phospholipid synthesis protein [K03621; EC 2.3.1.274]
- SPUCDC_3268: hypothetical protein [K24843]

This pathway is Biosynthesis of secondary metabolites - Salmonella enterica subsp. enterica serovar Gallinarum/pullorum CDC1983-67.
KEGG pathway sega01110

[Modules complete in this genome]
- Valine/isoleucine biosynthesis, pyruvate => valine / 2-oxobutanoate => isoleucine (M00019)
- Cysteine biosynthesis, serine => cysteine (M00021)
- Shikimate pathway, phosphoenolpyruvate + erythrose-4P => chorismate (M00022)
- Tryptophan biosynthesis, chorismate => tryptophan (M00023)
- Phenylalanine biosynthesis, chorismate => phenylpyruvate => phenylalanine (M00024)
- Riboflavin biosynthesis, plants and bacteria, GTP => riboflavin/FMN/FAD (M00125)
- C10-C20 isoprenoid biosynthesis, bacteria (M00364)
- Histidine biosynthesis, PRPP => histidine (M00026)
- Glyoxylate cycle (M00012)
- Menaquinone biosynthesis, chorismate (+ polyprenyl-PP) => menaquinol (M00116)
- Ubiquinone biosynthesis, prokaryotes, chorismate (+ polyprenyl-PP) => ubiquinol (M00117)
- Pantothenate biosynthesis, valine/L-aspartate => pantothenate (M00119)
- Threonine biosynthesis, aspartate => homoserine => threonine (M00018)
- C5 isoprenoid biosynthesis, non-mevalonate pathway (M00096)
- dTDP-L-Rha biosynthesis, Glc-1P => dTDP-L-Rha (M00793)
- Ubiquinone biosynthesis, O2-independent, prokaryotes, chorismate (+ polyprenyl-PP) => ubiquinol (M00989)

[Related pathways]
- Glycolysis / Gluconeogenesis; Citrate cycle (TCA cycle); Pentose phosphate pathway; Ascorbate and aldarate metabolism; Ubiquinone and other terpenoid-quinone biosynthesis; Arginine biosynthesis; Purine metabolism; Alanine, aspartate and glutamate metabolism; Glycine, serine and threonine metabolism; Monobactam biosynthesis; Cysteine and methionine metabolism; Valine, leucine and isoleucine degradation; Valine, leucine and isoleucine biosynthesis; Lysine biosynthesis; Carbapenem biosynthesis; Histidine metabolism; Tryptophan metabolism; Phenylalanine, tyrosine and tryptophan biosynthesis; Novobiocin biosynthesis; Phosphonate and phosphinate metabolism; Cyanoamino acid metabolism; Starch and sucrose metabolism; Streptomycin biosynthesis; Polyketide sugar unit biosynthesis; Acarbose and validamycin biosynthesis; Glycerophospholipid metabolism; alpha-Linolenic acid metabolism; Glyoxylate and dicarboxylate metabolism; Butanoate metabolism; Riboflavin metabolism; Pantothenate and CoA biosynthesis; Porphyrin metabolism; Terpenoid backbone biosynthesis; Biosynthesis of various plant secondary metabolites; Biosynthesis of siderophore group nonribosomal peptides
